Sulfur metabolism in an organism or community that the file does not name
Subsystem of S98_minglc_871_04-11-2021 (andreas-wagner-uzh/community-assembly-2022), a genome-scale metabolic model of an organism or community that the file does not name. It holds 4 reactions.
The model file names no subsystems; reactions are grouped by the subsystem or pathway that their identifiers have in BiGG, VMH, KEGG or MetaCyc, so a group may be only a fragment of its pathway.

reaction | equation | compartment | EC | gene rule | PMID
R00508: 3'-Phospho-5'-adenylyl sulfate 3'(2')-phosphohydrolase | H2O + 3-phosphoadenylylsulfate → Phosphate + APS | cytosol | - | - | -
R08553: AMP,sulfite:(FAD) oxidoreductase | APS + fadh2 → FAD + AMP + Sulfite | cytosol | - | - | -
R01283: L-Homocysteine hydrogen-sulfide-lyase (deaminating) | H2O + Homocysteine ⇌ NH3 + 2-Oxobutyrate + H2S | cytosol | - | - | -
R00533: Sulfite:oxygen oxidoreductase | H2O2 + Sulfate → H2O + O2 + Sulfite | cytosol | - | - | -